# Cardiolipin Biosynthesis CL(18:2(9Z,12Z)/18:1(9Z)/18:0/20:3(11Z,14Z,17Z)) (SMP0295196, PW300839)

Organism: Mus musculus
Category: Metabolite Pathway / Metabolic
Propagated by homology from PW219128

## Summary
Cardiolipin (CL) is an important component of the inner mitochondrial membrane where it constitutes about 20% of the total lipid composition. It is essential for the optimal function of numerous enzymes that are involved in mitochondrial energy metabolism (Wikipedia). Cardiolipin biosynthesis occurs mainly in the mitochondria, but there also exists an alternative synthesis route for CDP-diacylglycerol that takes place in the endoplasmic reticulum. This second route may supplement this pathway. All membrane-localized enzymes are coloured dark green in the image. First, dihydroxyacetone phosphate (or glycerone phosphate) from glycolysis is used by the cytosolic enzyme glycerol-3-phosphate dehydrogenase [NAD(+)] to synthesize sn-glycerol 3-phosphate. Second, the mitochondrial outer membrane enzyme glycerol-3-phosphate acyltransferase esterifies an acyl-group to the sn-1 position of sn-glycerol 3-phosphate to form 1-acyl-sn-glycerol 3-phosphate (lysophosphatidic acid or LPA). Third, the enzyme 1-acyl-sn-glycerol-3-phosphate acyltransferase converts LPA into phosphatidic acid (PA or 1,2-diacyl-sn-glycerol 3-phosphate) by esterifying an acyl-group to the sn-2 position of the glycerol backbone. PA is then transferred to the inner mitochondrial membrane to continue cardiolipin synthesis. Fourth, magnesium-dependent phosphatidate cytidylyltransferase catalyzes the conversion of PA into CDP-diacylglycerol. Fifth, CDP-diacylglycerol--glycerol-3-phosphate 3-phosphatidyltransferase synthesizes phosphatidylglycerophosphate (PGP). Sixth, phosphatidylglycerophosphatase and protein-tyrosine phosphatase dephosphorylates PGP to form phosphatidylglycerol (PG). Last, cardiolipin synthase catalyzes the synthesis of cardiolipin by transferring a phosphatidyl group from a second CDP-diacylglycerol to PG. It requires a divalent metal cation cofactor.

## Proteins
Glycerol-3-phosphate dehydrogenase [NAD(+)], cytoplasmic (Gpd1, P13707); Glycerol-3-phosphate dehydrogenase [NAD(+)], cytoplasmic (Gpd1, Q5DTS5); 1-Acyl-sn-glycerol-3-phosphate acyltransferase epsilon (Agpat5, Q9D1E8); 1-acyl-sn-glycerol-3-phosphate acyltransferase epsilon (Agpat5, Q8CGN6); Phosphatidate cytidylyltransferase 2 (Cds2, Q99L43); Phosphatidate cytidylyltransferase 2 (Cds2, Q6NSU1); CDP-diacylglycerol--glycerol-3-phosphate 3-phosphatidyltransferase, mitochondrial (Pgs1, Q8BHF7); CDP-diacylglycerol--glycerol-3-phosphate 3-phosphatidyltransferase, mitochondrial (Pgs1, Q8R4R7); Phosphatidylglycerophosphatase and protein-tyrosine phosphatase 1 (Ptpmt1, Q66GT5); Phosphatidylglycerophosphatase and protein-tyrosine phosphatase 1 (Ptpmt1, Q9D622); Glycerol-3-phosphate acyltransferase; Cardiolipin synthase

## Genes in the diagram
Gpam, Crls1

## Metabolites
CDP-DG(18:2(9Z,12Z)/18:1(9Z)); Coenzyme A; Cytidine monophosphate; Cytidine triphosphate; Dihydroxyacetone phosphate; Glycerol 3-phosphate; Hydrogen Ion; Linoleoyl-CoA; LysoPA(18:2(9Z,12Z)/0:0); NAD; NADH; Oleoyl-CoA; PA(18:2(9Z,12Z)/18:1(9Z)); PG(16:0/16:0); PGP(18:2(9Z,12Z)/18:1(9Z)); Phosphate; Pyrophosphate; Water

## Reactions among these elements
1. Dihydroxyacetone phosphate + NADH => Glycerol 3-phosphate + NAD; catalysed by Glycerol-3-phosphate dehydrogenase [NAD(+)], cytoplasmic (Gpd1)
2. Linoleoyl-CoA + Glycerol 3-phosphate => Coenzyme A + LysoPA(18:2(9Z,12Z)/0:0); catalysed by Glycerol-3-phosphate acyltransferase (Gpam), glycerol-3-phosphate acyltransferase
3. LysoPA(18:2(9Z,12Z)/0:0) + Oleoyl-CoA => PA(18:2(9Z,12Z)/18:1(9Z)) + Coenzyme A; catalysed by 1-Acyl-sn-glycerol-3-phosphate acyltransferase epsilon (Agpat5)
4. Cytidine triphosphate + PA(18:2(9Z,12Z)/18:1(9Z)) => Pyrophosphate + CDP-DG(18:2(9Z,12Z)/18:1(9Z)); catalysed by Phosphatidate cytidylyltransferase 2 (Cds2)
5. CDP-DG(18:2(9Z,12Z)/18:1(9Z)) + Glycerol 3-phosphate => PGP(18:2(9Z,12Z)/18:1(9Z)) + Cytidine monophosphate; catalysed by CDP-diacylglycerol--glycerol-3-phosphate 3-phosphatidyltransferase, mitochondrial (Pgs1)

## References
PMID 3027100, PMID 3755721, PMID 3015943, PMID 1721057, PMID 16682971, PMID 16141072